Pathway: Glycine, serine and threonine metabolism - Streptococcus suis S735 (serotype 2)
KEGG pathway sup00260
Organism: Streptococcus suis S735 (serotype 2) (Prokaryotes > Bacteria > Bacilli > Streptococcus)
Projected from a reference pathway through KEGG orthologs, so not all of it need apply to this organism.
Class: Metabolism > Amino acid metabolism

Threonine biosynthesis, aspartate => homoserine => threonine (module M00018, complete in this genome)
Step 1: L-Aspartate => 4-Phospho-L-aspartate. ATP + L-Aspartate <=> ADP + 4-Phospho-L-aspartate (R00480, EC 2.7.2.4). Catalysed by aspartate kinase: YYK_07730.
Step 2: 4-Phospho-L-aspartate => L-Aspartate 4-semialdehyde. L-Aspartate 4-semialdehyde + Orthophosphate + NADP+ <=> 4-Phospho-L-aspartate + NADPH + H+ (R02291, EC 1.2.1.11). Catalysed by aspartate-semialdehyde dehydrogenase: YYK_03190.
Step 3: L-Aspartate 4-semialdehyde <=> L-Homoserine. L-Homoserine + NAD+ <=> L-Aspartate 4-semialdehyde + NADH + H+ (R01773, EC 1.1.1.3). Catalysed by homoserine dehydrogenase: YYK_03575. Alternatively: L-Homoserine + NADP+ <=> L-Aspartate 4-semialdehyde + NADPH + H+ (R01775, EC 1.1.1.3). Catalysed by homoserine dehydrogenase: YYK_03575.
Step 4: L-Homoserine => O-Phospho-L-homoserine. ATP + L-Homoserine <=> ADP + O-Phospho-L-homoserine (R01771, EC 2.7.1.39). Catalysed by homoserine kinase: YYK_03580.
Step 5: O-Phospho-L-homoserine => L-Threonine. O-Phospho-L-homoserine + H2O <=> L-Threonine + Orthophosphate (R01466, EC 4.2.3.1). Catalysed by threonine synthase: YYK_01225.

Serine biosynthesis, glycerate-3P => serine (module M00020, complete in this genome)
Step 1: 3-Phospho-D-glycerate <=> 3-Phosphonooxypyruvate. 3-Phospho-D-glycerate + NAD+ <=> 3-Phosphonooxypyruvate + NADH + H+ (R01513, EC 1.1.1.95). Catalysed by D-3-phosphoglycerate dehydrogenase / 2-oxoglutarate reductase: YYK_02965.
Step 2: 3-Phosphonooxypyruvate <=> O-Phospho-L-serine. O-Phospho-L-serine + 2-Oxoglutarate <=> 3-Phosphonooxypyruvate + L-Glutamate (R04173, EC 2.6.1.52). Catalysed by phosphoserine aminotransferase: YYK_02955.
Step 3: O-Phospho-L-serine => L-Serine. O-Phospho-L-serine + H2O <=> L-Serine + Orthophosphate (R00582, EC 3.1.3.3). Catalysed by phosphoserine phosphatase: YYK_06380.

Further reactions
  Glycine <=> L-Serine. 5,10-Methylenetetrahydrofolate + Glycine + H2O <=> Tetrahydrofolate + L-Serine (R00945, EC 2.1.2.1). Catalysed by glycine hydroxymethyltransferase: glyA (YYK_03800).
  L-Serine => Pyruvate. L-Serine <=> Pyruvate + Ammonia (R00220, EC 4.3.1.17, 4.3.1.19). Catalysed by L-serine dehydratase: YYK_09390, YYK_09395; threonine dehydratase: YYK_08060.
  Dihydrolipoylprotein => Lipoylprotein. Dihydrolipoylprotein + NAD+ <=> Lipoylprotein + NADH + H+ (R03815, EC 1.8.1.4). Catalysed by dihydrolipoyl dehydrogenase: YYK_07840.
  L-Threonine <=> Glycine. L-Threonine <=> Glycine + Acetaldehyde (R00751, EC 4.1.2.48). Catalysed by threonine aldolase: YYK_03445.
  Glycine <=> L-Allothreonine. L-Allothreonine <=> Glycine + Acetaldehyde (R06171, EC 4.1.2.48). Catalysed by threonine aldolase: YYK_03445.
  L-Allothreonine => L-2-Amino-3-oxobutanoic acid. L-Allothreonine + NADP+ <=> L-2-Amino-3-oxobutanoic acid + NADPH + H+ (R10851, EC 1.1.1.381). Catalysed by 3-hydroxy acid dehydrogenase / malonic semialdehyde reductase: YYK_03815.
  L-Threonine => 2-Oxobutanoate. L-Threonine <=> 2-Oxobutanoate + Ammonia (R00996, EC 4.3.1.19). Catalysed by threonine dehydratase: YYK_08060.
  D-Glycerate => 2-Phospho-D-glycerate. D-Glycerate + ATP <=> 2-Phospho-D-glycerate + ADP (R08572, EC 2.7.1.165). Catalysed by glycerate 2-kinase: YYK_06365.
  2-Phospho-D-glycerate <=> 3-Phospho-D-glycerate (R01518, EC 5.4.2.11). Catalysed by 2,3-bisphosphoglycerate-dependent phosphoglycerate mutase: gpmA (YYK_06935).

Modules complete in this genome
  Serine biosynthesis, glycerate-3P => serine (M00020)
  Threonine biosynthesis, aspartate => homoserine => threonine (M00018)
